Proline biosynthesis in Saccharomyces cerevisiae
Subsystem of Lahtvee2016 - Automatically generated model for S. cerevisiae - osmo600_1 (BioModels MODEL1511100015), a genome-scale metabolic model of Saccharomyces cerevisiae. It holds 7 reactions.

- ATP + L-glutamate => ADP + D-alpha-glutamyl phosphate in the cytosol. Glutamate 5-kinase (EC 2.7.2.11), no gene assigned.
- NADH + D-alpha-glutamyl phosphate => NAD(+) + L-glutamate 5-semialdehyde + phosphate in the cytosol. Gamma-glutamyl phosphate reductase (EC 1.2.1.41), no gene assigned.
- L-glutamate 5-semialdehyde <=> (S)-1-pyrroline-5-carboxylate + H2O in the cytosol. Spontaneous conversion, no gene assigned.
- NADPH + (S)-1-pyrroline-5-carboxylate => NADP(+) + L-proline in the cytosol. Pyrroline-5-carboxylate reductase (EC 1.5.1.2), no gene assigned.
- NADPH + D-alpha-glutamyl phosphate => NADP(+) + L-glutamate 5-semialdehyde + phosphate in the cytosol. Gamma-glutamyl phosphate reductase (EC 1.2.1.41), no gene assigned.
- NAD(+) + L-proline => NADH + (S)-1-pyrroline-5-carboxylate in the mitochondria. Proline oxidase, mitochondrial (EC 1.5.99.8), no gene assigned.
- L-glutamate 5-semialdehyde <=> (S)-1-pyrroline-5-carboxylate + H2O in the mitochondria. Spontaneous conversion, no gene assigned.